One subsystem of PJ (cumbof/muODE), a genome-scale metabolic model of an organism or community that the file does not name: 4 reactions and 2 genes.

- 3 H2O + GTP -> PPi + 3 H+ + Formate + 2,5-Diamino-6-(5'-phosphoribosylamino)-4-pyrimidineone in the cytosol. GTP 7,8-8,9-dihydrolase (diphosphate-forming) (EC 3.5.4.25), encoded by CP102285_1_3615.
- H2O + H+ + 2,5-Diamino-6-(5'-phosphoribosylamino)-4-pyrimidineone -> NH3 + 5-Amino-6--5-phosphoribosylaminouracil in the cytosol. 2,5-Diamino-6-hydroxy-4-(5-phosphoribosylamino)-pyrimidine 2-aminohydrolase (EC 3.5.4.26), encoded by CP102285_1_3777.
- NADP + 5-Amino-6--5-phosphoribitylaminouracil <-> H+ + NADPH + 5-Amino-6--5-phosphoribosylaminouracil in the cytosol. 5-amino-6-(5-phosphoribitylamino)uracil:NADP+ 1'-oxidoreductase (EC 1.1.1.193), encoded by CP102285_1_3777.
- H2O + H+ + 2,5-diamino-6-ribitylamino-4(3H)-pyrimidinone 5'-phosphate -> NH3 + 5-Amino-6--5-phosphoribitylaminouracil in the cytosol. 2,5-diamino-6-ribitylamino-4(3H)-pyrimidinone 5'-phosphate deaminase (EC 3.5.4.26), encoded by CP102285_1_3777.

Subsystem: toxoflavin biosynthesis